Porphyrin and chlorophyll metabolism in Aeromicrobium marinum DSM 15272
Subsystem of 585531.7 (emmamglass/ProbioticsAndWomensHealth), a genome-scale metabolic model of Aeromicrobium marinum DSM 15272. It holds 34 reactions and 44 genes.
The model file names no subsystems; reactions are grouped by the subsystem or pathway that their identifiers have in BiGG, VMH, KEGG or MetaCyc, so a group may be only a fragment of its pathway.
The model names genes by KEGG entries, such as nah:F5544_17110. These are probably homologs, not this organism's own genes.

1. (S)-4-Amino-5-oxopentanoate 4,5-aminomutase, EC 5.4.3.8
   L-Glutamate1-semialdehyde <=> 5-Aminolevulinate  (cytosol)
   Genes: nah:F5544_17110 or snr:SNOUR_37845 or aeb:C6I20_00835

2. 5-Aminolevulinate hydro-lyase(adding 5-aminolevulinate and, EC 4.2.1.24
   2 5-Aminolevulinate => Porphobilinogen + 2 H2O + H+  (cytosol)
   Genes: aer:AERYTH_03135

3. (4-[2-carboxyethyl]-3-[carboxymethyl]pyrrol-2-yl)methyltransferase (hydrolysing), EC 2.5.1.61, 4.3.1.8
   H2O + 4 Porphobilinogen => 4 NH3 + Hydroxymethylbilane  (cytosol)
   Genes: aeb:C6I20_00815

4. Hydroxymethylbilane hydro-lyase(cyclizing), EC 4.2.1.75
   Hydroxymethylbilane <=> H2O + UroporphyrinogenIII  (cytosol)
   Genes: aeb:C6I20_00820 or aer:AERYTH_04410

5. Uroporphyrinogen Methyltransferase, EC 2.1.1.107
   UroporphyrinogenIII + 2 S-Adenosyl-L-methionine <=> 2 S-Adenosyl-homocysteine + H+ + Precorrin 2  (cytosol)
   Genes: amyy:YIM_27805 or aeb:C6I20_00820 or bsau:DWV08_06850 or aeb:C6I20_07105 or xce:Xcel_1626

6. S-Adenosyl-L-Methionine:1-Precorrin-6Y C5,15-Methyltransferase (C-12-Decarboxylating), EC 2.1.1.132
   Precorrin 6B + 2 S-Adenosyl-L-methionine <=> Precorrin 8 + CO2 + 2 S-Adenosyl-homocysteine + 2 H+  (cytosol)
   Genes: ase:ACPL_6993 or jli:EXU32_09440

7. S-Adenosyl-L-Methionine:Cobalt-Precorrin-5B (C1)-Methyltransferase, EC 2.1.1.195
   Cobalt-precorrin 5B + S-Adenosyl-L-methionine <=> Cobalt-precorrin 6 + S-Adenosyl-homocysteine + H+  (cytosol)
   Genes: pth:PTH_0951 or fpr:FP2_02770

8. S-Adenosyl-L-methionine:uroporphyrin-III C-methyltransferase, EC 1.3.1.76
   Precorrin 2 + NAD <=> NADH + 2 H+ + Sirohydrochlorin  (cytosol)
   Genes: amyy:YIM_27805 or bsau:DWV08_06850 or aeb:C6I20_07105 or xce:Xcel_1626

9. Anaerobic Cobalt Chelatase, EC 4.99.1.3
   Co2+ + Sirohydrochlorin <=> 2 H+ + Cobalt-precorrin 2  (cytosol)
   Genes: kal:KALB_1452 or strc:AA958_05395

10. Sirohydrochlorin Ferrochelatase, EC 4.99.1.4
   Sirohydrochlorin + Fe2+ <=> Siroheme + 2 H+  (cytosol)
   Genes: amyy:YIM_27805 or bsau:DWV08_06850 or aeb:C6I20_07105 or xce:Xcel_1626

11. Uroporphyrinogen Iii Decarboxylase, EC 4.1.1.37
   4 H+ + UroporphyrinogenIII => 4 CO2 + CoproporphyrinogenIII  (cytosol)
   Genes: aef:GEV26_10525

12. Coproporphyrinogen-Iii:S-Adenosyl-L-Methionine Oxidoreductase(Decarboxylating), EC 1.3.98.3, 1.3.99.22
   CoproporphyrinogenIII + 2 S-Adenosyl-L-methionine <=> 2 L-Methionine + ProtoporphyrinogenIX + 2 5'-Deoxyadenosine + 2 CO2  (cytosol)
   Genes: csr:Cspa_c34350 or sti:Sthe_2394

13. Protoporphyrinogen Oxidase (Ppox), EC 1.3.3.4
   3 O2 + 2 ProtoporphyrinogenIX <=> 6 H2O + 2 Protoporphyrin  (cytosol)
   Genes: aef:GEV26_10520 or lgz:NCTC10812_01985

14. FCLT, EC 4.99.1.1
   Protoporphyrin + Fe2+ <=> Heme + 2 H+  (cytosol)
   Genes: pbo:PACID_28130 or aef:GEV26_07380

15. Heme O Biosynthesis, EC 2.5.1.-
   H2O + Heme + Farnesyldiphosphate <=> hemeO + PPi + H+  (cytosol)
   Genes: aeb:C6I20_06435

16. Magnesium-protoporphyrin IX chelatase, EC 6.6.1.1
   Mg + H2O + ATP + Protoporphyrin <=> Mg-protoporphyrin IX + ADP + Phosphate + 3 H+  (cytosol)
   Genes: mka:MK0192 or aef:GEV26_08520 or mtuh:I917_06755 or erk:CD351_13830

17. CobT, EC 2.4.2.21
   Dimethylbenzimidazole + Nicotinate ribonucleotide <=> Niacin + alpha-Ribazole 5'-phosphate + H+  (cytosol)
   Genes: bpl:BURPS1106A_1037 or aeb:C6I20_00340 or bpsa:BBU_1201

18. alpha-ribazole 5-phosphate phosphatase, EC 3.1.3.73
   H2O + alpha-Ribazole 5'-phosphate => alpha-Ribazole + Phosphate  (cytosol)
   Genes: cut:CUTER_07775 or aeb:C6I20_05015

19. Cobs, EC 2.7.8.26
   alpha-Ribazole + Adenosylcobinamide-GDP <=> H+ + GMP + Calomide  (cytosol)
   Genes: aeb:C6I20_00335

20. Atp:Cob(I)Alamin Co-Beta-Adenosyltransferase, EC 2.5.1.17
   Cbl + ATP <=> Calomide + Triphosphate  (cytosol)
   Genes: aer:AERYTH_06735

21. ATP:cobinamide Cobeta-adenosyltransferase, EC 2.5.1.17
   Cobinamide + ATP <=> Triphosphate + Adenosyl cobinamide  (cytosol)
   Genes: aer:AERYTH_06735

22. ATP:cob(I)yrinic acid-a,c-diamide Cobeta-adenosyltransferase, EC 2.5.1.17
   Cob(I)yrinate diamide + ATP <=> Adenosyl cobyrinate diamide + Triphosphate  (cytosol)
   Genes: aer:AERYTH_06735

23. adenosylcobyric acid synthase (glutamine-hydrolysing), EC 6.3.5.10
   Adenosyl cobyrinate diamide + 4 H2O + 4 ATP + 4 L-Glutamine <=> Adenosylcobyric acid + 4 ADP + 4 Phosphate + 4 L-Glutamate + 4 H+  (cytosol)
   Genes: aeb:C6I20_00315

24. Cobyrinate:L-Glutamine Amido-Ligase (Adp-Forming), EC 6.3.5.11
   Cobyrinate + 2 H2O + 2 ATP + 2 L-Glutamine <=> Cob(II)yrinate diamide + 2 ADP + 2 Phosphate + 2 L-Glutamate + 2 H+  (cytosol)
   Genes: agl:PYTT_2513

25. rxn06887, EC 6.3.5.9
   Hydrogenobyrinate + 2 H2O + 2 ATP + 2 L-Glutamine <=> Hydrogenobyrinate diamide + 2 ADP + 2 Phosphate + 2 L-Glutamate + 2 H+  (cytosol)
   Genes: agl:PYTT_2513

26. rxn04413, EC 2.7.1.156
   Adenosyl cobinamide + GTP <=> Adenosyl cobinamide phosphate + GDP + H+  (cytosol)
   Genes: aez:C3E78_16305 or rrz:CS378_09720

27. Adenosyl cobinamide phosphate guanyltransferase, EC 2.7.7.62
   GTP + Adenosyl cobinamide phosphate <=> Adenosylcobinamide-GDP + PPi  (cytosol)
   Genes: aez:C3E78_16305 or rrz:CS378_09720

28. Adenosyl cobinamide kinase, EC 2.7.1.156
   Adenosyl cobinamide + ATP <=> Adenosyl cobinamide phosphate + ADP + H+  (cytosol)
   Genes: aez:C3E78_16305 or rrz:CS378_09720

29. Ferroxidase, Iron Ii:Oxygen Oxidoreductase, EC 1.16.3.1
   O2 + 4 H+ + 4 Fe2+ <=> 4 fe3 + 2 H2O  (cytosol)
   Genes: aeb:C6I20_10385

30. chlorophyllide-a:NADP+ oxidoreductase, EC 1.3.1.75
   Divinylprotochlorophyllide + NADPH + H+ <=> Protochlorophyllide + NADP  (cytosol)
   Genes: pns:A9D12_07260

31. Chlorophyllide-a:NADP+ 7,8-oxidoreductase, EC 1.3.1.33
   Chlorophyllide + NADP <=> Protochlorophyllide + NADPH + H+  (cytosol)
   Genes: cgc:Cyagr_2400 or cyi:CBM981_2422

32. 4VCR, EC 1.3.1.75
   Chlorophyllide + NADP <=> Divinyl chlorophyllide a + NADPH + H+  (cytosol)
   Genes: pns:A9D12_07260

33. RXN-5285, EC 1.3.1.33
   NADPH + H+ + Divinylprotochlorophyllide <=> NADP + Divinyl chlorophyllide a  (cytosol)
   Genes: cgc:Cyagr_2400 or cyi:CBM981_2422

34. RXN-10642, EC 4.1.1.37
   UroporphyrinogenI + 4 H+ => CoproporphyrinogenI + 4 CO2  (cytosol)
   Genes: aef:GEV26_10525